Sphingomonas_phyllosphaerae_5_2_SEED_model (roschlec/phdproject): Thiamine metabolism
Organism: Sphingomonas phyllosphaerae
5 reactions and 5 genes.
The model file names no subsystems; reactions are grouped by the subsystem or pathway that their identifiers have in BiGG, VMH, KEGG or MetaCyc, so a group may be only a fragment of its pathway.

1. ATP:4-amino-5-hydroxymethyl-2-methylpyrimidine 5-phosphotransferase (rxn02484_c0), EC 2.7.1.49
   ATP + Toxopyrimidine ⇌ ADP + H+ + 4-Amino-5-phosphomethyl-2-methylpyrimidine  (cytosol_0)
   Genes: fig|6666666.260994.peg.2221

2. ATP:4-amino-2-methyl-5-phosphomethylpyrimidine phosphotransferase (rxn03108_c0), EC 2.7.4.7
   ATP + H+ + 4-Amino-5-phosphomethyl-2-methylpyrimidine ⇌ ADP + 4-Amino-2-methyl-5-diphosphomethylpyrimidine  (cytosol_0)
   Genes: fig|6666666.260994.peg.2221

3. 2 methyl 4 amino 5 hydroxymethylpyrimidine diphosphate 4 methyl 5 2 phosphoethyl thiazole 2 methyl 4 aminopyridine 5 methenyltransferase (rxn02305_c0), EC 2.5.1.3
   4-Methyl-5--2-phosphoethyl-thiazole + 4-Amino-2-methyl-5-diphosphomethylpyrimidine ⇌ PPi + Thiamine phosphate  (cytosol_0)
   Genes: fig|6666666.260994.peg.38 or fig|6666666.260994.peg.1446

4. ATP:thiamin-phosphate phosphotransferase (rxn00438_c0), EC 2.7.4.16
   ATP + H+ + Thiamine phosphate ⇌ ADP + TPP  (cytosol_0)
   Genes: fig|6666666.260994.peg.2088

5. 1-Deoxy-D-xylulose-5-phosphate pyruvate-lyase (carboxylating) (rxn03909_c0), EC 2.2.1.7
   Pyruvate + H+ + Glyceraldehyde3-phosphate → CO2 + 1-deoxy-D-xylulose5-phosphate  (cytosol_0)
   Genes: fig|6666666.260994.peg.1441

Genes: fig|6666666.260994.peg.38, fig|6666666.260994.peg.1446, fig|6666666.260994.peg.2221, fig|6666666.260994.peg.1441, fig|6666666.260994.peg.2088